De Novo Triacylglycerol Biosynthesis TG(16:1(9Z)/20:3(5Z,8Z,11Z)/18:2(9Z,12Z)) (PW137038)

Organism: Mus musculus
Category: Metabolic
Propagated by homology from PW022266

Summary
A triglyceride (TG, triacylglycerol, TAG, or triacylglyceride) is an ester derived from glycerol and three fatty acids. Triglycerides are the main constituents of body fat in humans and other animals, as well as vegetable fat. They are also present in the blood to enable the bidirectional transference of adipose fat and blood glucose from the liver, and are a major component of human skin oils. (Wikipedia) De novo biosynthesis of triglycerides is also known as the phosphatidic acid pathway, and it is mainly associated with the liver and adipose tissue. All membrane-localized enzymes are coloured dark green in the image. First, dihydroxyacetone phosphate (or glycerone phosphate) from glycolysis is used by the cytosolic enzyme glycerol-3-phosphate dehydrogenase [NAD(+)] to synthesize sn-glycerol 3-phosphate. Second, the mitochondrial outer membrane enzyme glycerol-3-phosphate acyltransferase esterifies an acyl-group to the sn-1 position of sn-glycerol 3-phosphate to form 1-acyl-sn-glycerol 3-phosphate (lysophosphatidic acid or LPA). The next three steps are localized to the endoplasmic reticulum membrane. The enzyme 1-acyl-sn-glycerol-3-phosphate acyltransferase converts LPA into phosphatidic acid (1,2-diacyl-sn-glycerol 3-phosphate) by esterifying an acyl-group to the sn-2 position of the glycerol backbone. Next, magnesium-dependent phosphatidate phosphatase catalyzes the conversion of phosphatidic acid into diacylglycerol. Last, the enzyme diacylglycerol O-acyltransferase synthesizes triacylglycerol from diacylglycerol and a fatty acyl-CoA.

Reactions among these elements
1. Dihydroxyacetone phosphate + NADH => Glycerol 3-phosphate + NAD; catalysed by Glycerol-3-phosphate dehydrogenase [NAD(+)], cytoplasmic (Gpd1)
2. Palmitoleyl-CoA + Glycerol 3-phosphate => Coenzyme A + LysoPA(16:1(9Z)/0:0); catalysed by Glycerol-3-phosphate acyltransferase (Gpam), glycerol-3-phosphate acyltransferase
3. LysoPA(16:1(9Z)/0:0) + Meadoyl-CoA => Coenzyme A + PA(16:1(9Z)/20:3(5Z,8Z,11Z)); catalysed by 1-Acyl-sn-glycerol-3-phosphate acyltransferase (Agpat2)
4. PA(16:1(9Z)/20:3(5Z,8Z,11Z)) + Water => DG(16:1(9Z)/20:3(5Z,8Z,11Z)/0:0) + Phosphate; catalysed by Phosphatidate phosphatase (Lpin1)
5. DG(16:1(9Z)/20:3(5Z,8Z,11Z)/0:0) + Linoleoyl-CoA => TG(16:1(9Z)/20:3(5Z,8Z,11Z)/18:2(9Z,12Z)) + Coenzyme A; catalysed by Diacylglycerol O-acyltransferase

Proteins
Glycerol-3-phosphate dehydrogenase [NAD(+)], cytoplasmic (Gpd1, P13707); Glycerol-3-phosphate dehydrogenase [NAD(+)], cytoplasmic (Gpd1, Q5DTS5); Glycerol-3-phosphate acyltransferase; 1-acyl-sn-glycerol-3-phosphate acyltransferase

Genes in the diagram
Gpam, Agpat1, Lpin1, Dgat1

Metabolites
Coenzyme A; DG(16:1(9Z)/20:3(5Z,8Z,11Z)/0:0); Dihydroxyacetone phosphate; Glycerol 3-phosphate; Hydrogen Ion; Linoleoyl-CoA; LysoPA(16:1(9Z)/0:0); Meadoyl-CoA; NAD; NADH; PA(16:1(9Z)/20:3(5Z,8Z,11Z)); Palmitoleyl-CoA; Phosphate; TG(16:1(9Z)/20:3(5Z,8Z,11Z)/18:2(9Z,12Z)); Water